One subsystem of AGORA2 Clostridium perfringens B str ATCC 3626, a genome-scale metabolic model of Clostridium perfringens B str ATCC 3626, version 2.01: 4 reactions and 2 genes.

reaction | equation | compartment | EC | gene rule | PMID
Coniferyl aldehyde:NADP oxidoreductase | Coniferaldehyde + H2O + NADP+ <-> Ferulate + 2 H+ + NADPH | cytosol | - | WP_003457160.1 or AC1_RS06915 | -
Coniferyl aldehyde:NAD oxidoreductase | Coniferaldehyde + H2O + NAD+ <-> Ferulate + 2 H+ + NADH | cytosol | - | AC1_RS06915 or WP_003457160.1 | -
sinapoyl aldehyde:NADP oxidoreductase | H2O + NADP+ + Sinapaldehyde <-> 2 H+ + NADPH + Sinapate | cytosol | - | AC1_RS06915 or WP_003457160.1 | -
sinapoyl aldehyde:NAD oxidoreductase | H2O + NAD+ + Sinapaldehyde <-> 2 H+ + NADH + Sinapate | cytosol | - | WP_003457160.1 or AC1_RS06915 | -

Subsystem: Phenylpropanoid biosynthesis